One subsystem of 999898.0 (lanl/friendlyNets), a genome-scale metabolic model of Peptococcaceae bacterium CEB3: 10 reactions and 16 genes.
The model file names no subsystems; reactions are grouped by the subsystem or pathway that their identifiers have in BiGG, VMH, KEGG or MetaCyc, so a group may be only a fragment of its pathway.

- GDP-mannose → GDP-4-dehydro-D-rhamnose + H2O in the cytosol. GDP-mannose 4,6-hydro-lyase (GDP-4-dehydro-6-deoxy-D-mannose-forming) (EC 4.2.1.47), encoded by WP_084720054.1.
- ATP + D-fructose-1-phosphate → ADP + H+ + D-fructose-1,6-bisphosphate in the cytosol. ATP:D-fructose-1-phosphate 6-phosphotransferase (EC 2.7.1.56), encoded by WP_047827254.1 and (WP_084719895.1 or WP_047831887.1 or WP_047827254.1).
- D-fructose-1-phosphate ⇌ D-Glyceraldehyde + Glycerone-phosphate in the cytosol. D-Fructose 1-phosphate D-glyceraldehyde-3-phosphate-lyase (EC 4.1.2.13), encoded by WP_053060750.1 or WP_047831889.1 or WP_047831113.1 or WP_053060752.1 or WP_047828407.1.
- Sorbitol + NAD ⇌ NADH + H+ + D-Fructose in the cytosol. D-Glucitol:NAD+ 2-oxidoreductase (EC 1.1.1.124, 1.1.1.138, 1.1.1.14), encoded by WP_047828399.1.
- L-Fucose ⇌ L-Fuculose in the cytosol. L-fucose aldose-ketose-isomerase (EC 5.3.1.25, 5.3.1.3), encoded by WP_047827661.1 or WP_047827656.1.
- L-Rhamnose ⇌ L-Rhamnulose in the cytosol. L-Rhamnose ketol-isomerase (EC 5.3.1.14), encoded by WP_047827896.1.
- L-Rhamnulose + ATP → L-Rhamnulose 1-phosphate + ADP + H+ in the cytosol. ATP:L-rhamnulose 1-phosphotransferase (EC 2.7.1.5), encoded by WP_047827895.1 or WP_084719351.1.
- beta-L-Rhamnose ⇌ L-Rhamnulose in the cytosol. L-Rhamnose ketol-isomerase (EC 5.3.1.14), encoded by WP_047827896.1.
- alpha-L-Rhamnose ⇌ L-Rhamnulose in the cytosol. L-Rhamnose ketol-isomerase (EC 5.3.1.14), encoded by WP_047827896.1.
- D-mannose-6-phosphate ⇌ D-Mannose1-phosphate in the cytosol. D-Mannose 6-phosphate 1,6-phosphomutase (EC 5.4.2.8), encoded by WP_047830891.1.

Genes: WP_084720054.1, WP_047827254.1, WP_084719895.1, WP_047831887.1, WP_047827895.1, WP_084719351.1, WP_053060750.1, WP_047831889.1, WP_047831113.1, WP_053060752.1, WP_047828407.1, WP_047828399.1, WP_047827661.1, WP_047827656.1, WP_047827896.1, WP_047830891.1

Subsystem: Fructose and mannose metabolism